1-butanol autotrophic biosynthesis (engineered) in Alistipes putredinis DSM 17216
Subsystem of Generated by homology with MetaCyc database (JunGeng/Microbiota-D3), a genome-scale metabolic model of Alistipes putredinis DSM 17216. It holds 4 reactions and 4 genes.

1. 2,3-bisphosphoglycerate-independent phosphoglycerate mutase;2,3-bisphosphoglycerate-dependent phosphoglycerate mutase;cofactor-independent phosphoglycerate mutase, EC 5.4.2.12
   2-phospho-D-glycerate ⇌ 3-phospho-D-glycerate  (system)
   Genes: gpmI

2. phosphoglycerate kinase;3-phosphoglycerate kinase, EC 2.7.2.3
   ATP + 3-phospho-D-glycerate ⇌ ADP + 3-phospho-D-glyceroyl-phosphate  (system)
   Genes: ALIPUT_RS02815

3. enolase;phosphoglycerate enolase;phosphopyruvate hydratase, EC 4.2.1.11
   2-phospho-D-glycerate ⇌ phosphoenolpyruvate + H2O  (system)
   Genes: eno

4. pyruvate kinase, EC 2.7.1.40
   ADP + phosphoenolpyruvate + H+ → ATP + pyruvate  (system)
   Genes: pyk

Genes: gpmI, eno, ALIPUT_RS02815, pyk